Pathway: C5-Branched dibasic acid metabolism - Thermoanaerobacter sp. X513
KEGG pathway thx00660
Organism: Thermoanaerobacter sp. X513 (Prokaryotes > Bacteria > Clostridia > Thermoanaerobacter)
Derived from the reference map by orthology, which does not show that the pathway is active here.
Class: Metabolism > Carbohydrate metabolism

## Isoleucine biosynthesis, pyruvate => 2-oxobutanoate (module M00535, partly present)
1. Pyruvate => (R)-2-Methylmalate. Reaction R07399. No gene is listed for this step.
2. (R)-2-Methylmalate <=> 2-Methylmaleate. (R)-2-Methylmalate <=> 2-Methylmaleate + H2O (R03896, EC 4.2.1.35). Catalysed by 3-isopropylmalate/(R)-2-methylmalate dehydratase large subunit: Thet_0016; 3-isopropylmalate/(R)-2-methylmalate dehydratase small subunit: Thet_0017.
3. 2-Methylmaleate <=> D-erythro-3-Methylmalate. 2-Methylmaleate + H2O <=> D-erythro-3-Methylmalate (R03898, EC 4.2.1.35). Catalysed by 3-isopropylmalate/(R)-2-methylmalate dehydratase large subunit: Thet_0016; 3-isopropylmalate/(R)-2-methylmalate dehydratase small subunit: Thet_0017.
4. D-erythro-3-Methylmalate <=> 2-Oxobutanoate. 2-Oxobutanoate + CO2 + NADH + H+ <=> D-erythro-3-Methylmalate + NAD+ (R00994, EC 1.1.1.85). Catalysed by 3-isopropylmalate dehydrogenase: Thet_0018.

## Further reactions
* Pyruvate => (S)-2-Acetolactate. (S)-2-Acetolactate + CO2 <=> 2 Pyruvate (R00226, EC 2.2.1.6). Catalysed by acetolactate synthase I/II/III large subunit: Thet_0020; acetolactate synthase I/III small subunit: Thet_0013.
